Aromatic Compound degradation in an organism or community that the file does not name
Subsystem of SRR9205770.asm1 (Gibbons-Lab/2021_microbiome_course_data), a genome-scale metabolic model of an organism or community that the file does not name. It holds 6 reactions and 4 genes.
The model file names no subsystems; reactions are grouped by the subsystem or pathway that their identifiers have in BiGG, VMH, KEGG or MetaCyc, so a group may be only a fragment of its pathway.

1. Benzoate CoA ligase, EC 6.2.1.25
   ATP + Benzoate + CoA + 4 H+ => AMP + Benzoyl-CoA + Diphosphate  (cytosol)
   Genes: k141_50_155
   Rhea 10132, 10133; KEGG R01422; MetaNetX MNXR96223

2. Benzoylsuccinyl-CoA thiolase
   CoA + 4 H+ + O-Succinylbenzoyl-CoA <=> Benzoyl-CoA + Succinyl-CoA  (cytosol)
   MetaNetX MNXR96324

3. Succinyl:benzoate CoA transferase
   Benzoate + 4 H+ + Succinyl-CoA <=> Benzoyl-CoA + Succinate  (cytosol)
   Genes: k141_67_155
   MetaNetX MNXR104614

4. Succinyl:4-hydroxybenzoate CoA transferase
   4-Hydroxybenzoate + Succinyl-CoA <=> 4 hydroxybenoyl CoA + Succinate  (cytosol)
   Genes: k141_67_155
   MetaNetX MNXR104615

5. 4-hydroxybenzoate--coenzyme A ligase, EC 6.2.1.27
   4-Hydroxybenzoate + ATP + CoA => 4 hydroxybenoyl CoA + AMP + Diphosphate  (cytosol)
   Genes: k141_50_155
   Rhea 23116, 23117; KEGG R01300; MetaNetX MNXR96224

6. 2-[hydroxy(phenyl)methyl]-succinyl-CoA dehydrogenase
   (Hydroxymethylphenyl)succinyl-CoA + NAD+ <=> H+ + NADH + O-Succinylbenzoyl-CoA  (cytosol)
   Genes: k141_105_428 and k141_67_182
   MetaNetX MNXR100668